Rhizobium leguminosarum bv. viciae 3841 (ModelSEED/ProjectNotebooks): Benzoate degradation
Organism: Rhizobium johnstonii 3841
7 reactions and 12 genes.
The model file names no subsystems; reactions are grouped by the subsystem or pathway that their identifiers have in BiGG, VMH, KEGG or MetaCyc, so a group may be only a fragment of its pathway.

- Catechol + O2 => cis,cis-Muconate + 2 H+ in the cytosol. Catechol:oxygen 1,2-oxidoreductase(decyclizing) (EC 1.13.11.1), encoded by peg_5804.
- NADP + (S)-3-Hydroxybutyryl-CoA <=> Acetoacetyl-CoA + H+ + NADPH in the cytosol. (S)-3-Hydroxybutanoyl-CoA:NADP+ oxidoreductase (EC 1.1.1.157), encoded by peg_4459.
- 4-Carboxymuconolactone <=> H+ + 3-Carboxy-cis,cis-muconate in the cytosol. 2-Carboxy-2,5-dihydro-5-oxofuran-2-acetate lyase (decyclizing) (EC 5.5.1.2), encoded by peg_5183.
- Protocatechuate + O2 => 2 H+ + 3-Carboxy-cis,cis-muconate in the cytosol. Protocatechuate:oxygen 3,4-oxidoreductase (decyclizing) (EC 1.13.11.3), encoded by peg_5185 or peg_5184.
- 4-Carboxymuconolactone + H+ => CO2 + 3-oxoadipate-enol-lactone in the cytosol. 4-Carboxymuconolactone carboxy-lyase (EC 4.1.1.44), encoded by peg_2433 or peg_5186 or peg_7088.
- 3-oxoadipate-enol-lactone + H2O => H+ + 3-Oxoadipate in the cytosol. 4-Carboxymethylbut-3-en-4-olide enol-lactonohydrolase (EC 3.1.1.24), encoded by peg_6740 or peg_5187.
- Succinyl-CoA + 3-Oxoadipate <=> Succinate + 3-Oxoadipyl-CoA in the cytosol. Succinyl-CoA:3-oxoadipate CoA-transferase (EC 2.8.3.6), encoded by peg_5378 or peg_5377.

Genes: peg_5804, peg_4459, peg_5183, peg_5378, peg_5377, peg_6740, peg_5187, peg_5185, peg_5184, peg_2433, peg_5186, peg_7088